One subsystem of CD196_heme (qBioTurin/EpiCell_CDifficile), a genome-scale metabolic model of Clostridioides difficile CD196: 4 reactions.
The model file names no subsystems; reactions are grouped by the subsystem or pathway that their identifiers have in BiGG, VMH, KEGG or MetaCyc, so a group may be only a fragment of its pathway.

reaction | equation | compartment | EC | gene rule | PMID
Betaine reductase | 2 H+ + NADH + phosphate + glycine betaine -> NAD+ + H2O + Acetyl phosphate + trimethylamine | cytosol | - | - | -
L-isoleucine Stickland reaction, second step | NAD+ + H2O + 3-methyl-2-oxopentanoate -> H+ + NADH + 2-methylbutyrate + CO2 | cytosol | - | - | -
L-leucine Stickland reaction, second step | NAD+ + H2O + 4-methyl-2-oxopentanoate -> H+ + NADH + CO2 + Isovalerate, 3-Methylbutanoate | cytosol | - | - | -
L-valine Stickland reaction, second step | NAD+ + H2O + 3-methyl-2-oxobutanoate -> H+ + NADH + CO2 + Isobutyrate, 2-Methylpropanoate | cytosol | - | - | -

Subsystem: Stickland Reaction